Gut microbiome atlas model msp_0493: Histidine metabolism
Organism: [Eubacterium] sp. CAG:603 & sp.  2789STDY5608818 (metagenomic species pangenome msp_0493)
11 reactions.
The model file names no subsystems; reactions are grouped by the subsystem or pathway that their identifiers have in BiGG, VMH, KEGG or MetaCyc, so a group may be only a fragment of its pathway.

1. 1-(5-Phospho-D-ribosyl)-ATP:pyrophosphate phosphoribosyl-transferase (rxn00789), EC 2.4.2.17
   ATP + PRPP → PPi + Phosphoribosyl-ATP  (cytosol)

2. Phosphoribosyl-ATP pyrophosphohydrolase (rxn02834), EC 3.6.1.31
   H2O + Phosphoribosyl-ATP → PPi + Phosphoribosyl-AMP  (cytosol)

3. 1-(5-phospho-D-ribosyl)-AMP 1,6-hydrolase (rxn02835), EC 3.5.4.19
   H2O + Phosphoribosyl-AMP ⇌ phosphoribosylformiminoaicar-phosphate  (cytosol)

4. N-(5'-Phospho-D-ribosylformimino)-5-amino-1- (rxn03175), EC 5.3.1.16
   phosphoribosylformiminoaicar-phosphate ⇌ phosphoribulosylformimino-AICAR-phosphate  (cytosol)

5. Imidazole-glycerol-3-phosphate synthase (rxn03135), EC 2.4.2.-, 4.1.3.-, 4.3.2.10
   L-Glutamine + phosphoribulosylformimino-AICAR-phosphate → L-Glutamate + H+ + D-erythro-imidazol-glycerol-phosphate + AICAR  (cytosol)

6. 5-Amino-2-oxopentanoate:2-oxoglutarate aminotransferase (rxn02320), EC 2.6.1.9
   2-Oxoglutarate + L-histidinol-phosphate ⇌ L-Glutamate + imidazole acetol-phosphate  (cytosol)

7. D-erythro-1-(Imidazol-4-yl)glycerol 3-phosphate hydro-lyase (rxn02473), EC 4.2.1.19
   D-erythro-imidazol-glycerol-phosphate → H2O + imidazole acetol-phosphate  (cytosol)

8. L-Histidine:beta-alanine ligase (AMP-forming) (rxn00864), EC 6.3.2.11
   ATP + beta-Alanine + L-Histidine → PPi + AMP + Carnosine  (cytosol)

9. L-Histidinol-phosphate phosphohydrolase (rxn02160), EC 3.1.3.15
   H2O + L-histidinol-phosphate → Phosphate + H+ + L-Histidinol  (cytosol)

10. N(pai)-Methyl-L-histidine:beta-alanine ligase (AMP-forming) (rxn02352), EC 3.4.13.20, 6.3.2.11
   ATP + beta-Alanine + 1-Methylhistidine → PPi + AMP + Anserine  (cytosol)

11. Imidazole acetaldehyde:NAD+ oxidoreductase (rxn02853), EC 1.2.1.3
   H2O + NAD + Imidazole acetaldehyde → NADH + 2 H+ + 4-Imidazoleacetate  (cytosol)